Fructose and mannose metabolism in an organism or community that the file does not name
Subsystem of gapfilled (petemeng/metagenomics-best-practices), a genome-scale metabolic model of an organism or community that the file does not name. It holds 5 reactions and 6 genes.
The model file names no subsystems; reactions are grouped by the subsystem or pathway that their identifiers have in BiGG, VMH, KEGG or MetaCyc, so a group may be only a fragment of its pathway.

reaction | equation | compartment | EC | gene rule | PMID
A6PAG | ATP + D-Galactose -> ADP + D-Galactose 6-phosphate + H+ | cytosol | - | SGB_024__k141_27774_31 | -
A6PAG2 | ATP + Beta D-Galactose -> ADP + D-Galactose 6-phosphate + H+ | cytosol | - | SGB_024__k141_27774_31 | -
FBA2: D Fructose 1 phosphate D glyceraldehyde 3 phosphate lyase | D-Fructose 1-phosphate <-> Dihydroxyacetone phosphate + D-Glyceraldehyde | cytosol | 4.1.2.13 | SGB_024__k141_26170_12 or SGB_024__k141_55716_96 | -
MAN1PT: Mannose 1 phosphate guanylyltransferase | GTP + H+ + D-Mannose 1-phosphate -> GDP-D-mannose + Diphosphate | cytosol | 2.7.7.13 | SGB_024__k141_31494_32 or SGB_024__k141_38992_302 | -
SBTD_D2: D sorbitol dehydrogenase  D fructose producing | NAD+ + D-Sorbitol -> D-Fructose + H+ + NADH | cytosol | 1.1.1.14, 1.1.1.15 | SGB_024__k141_7310_29 | -

Genes: SGB_024__k141_27774_31, SGB_024__k141_26170_12, SGB_024__k141_55716_96, SGB_024__k141_31494_32, SGB_024__k141_38992_302, SGB_024__k141_7310_29